M. tuberculosis iNJ661 (zakandrewking/Theseus): Transport
Organism: Mycobacterium tuberculosis H37Rv
93 reactions and 61 genes.

1. acysbmn transport (mtb) (ACYSBMNt)
   acetyl-cystine-bimane [cytosol] ⇌ acetyl-cystine-bimane [extraorganism]

2. L-alanine reversible transport via proton symport (ALAt2r)
   L-Alanine [extraorganism] + H+ [extraorganism] ⇌ L-Alanine [cytosol] + H+ [cytosol]

3. L-arabinose transport via ABC system (ARB_Dabc)
   D-Arabinose [extraorganism] + ATP [cytosol] + H2O [cytosol] → ADP [cytosol] + D-Arabinose [cytosol] + H+ [cytosol] + Phosphate [cytosol]

4. L-arabinose transport via ABC system (ARBabc), EC 3.6.3.17
   L-Arabinose [extraorganism] + ATP [cytosol] + H2O [cytosol] → ADP [cytosol] + L-Arabinose [cytosol] + H+ [cytosol] + Phosphate [cytosol]

5. L-arabinose transport via proton symport (ARBt2r)
   L-Arabinose [extraorganism] + H+ [extraorganism] ⇌ L-Arabinose [cytosol] + H+ [cytosol]

6. L-arginine transport via diffusion (ARGt5r)
   L-Arginine [extraorganism] ⇌ L-Arginine [cytosol]
   Genes: rocE [Rv2320c]

7. L-asparagine reversible transport via proton symport (ASNt2r)
   L-Asparagine [extraorganism] + H+ [extraorganism] ⇌ L-Asparagine [cytosol] + H+ [cytosol]
   Genes: (ansP1 [Rv2127]) or (ansP2 [Rv0346c])

8. L-aspartate reversible transport via proton symport (ASPt2r)
   L-Aspartate [extraorganism] + H+ [extraorganism] ⇌ L-Aspartate [cytosol] + H+ [cytosol]

9. H+-exporting ATPase (ATPS1), EC 3.6.3.6
   ATP [cytosol] + H+ [cytosol] + H2O [cytosol] → ADP [cytosol] + 2 H+ [extraorganism] + Phosphate [cytosol]
   Genes: atpF [Rv1306] and atpG [Rv1309] and atpB [Rv1304] and atpH [Rv1307] and atpE [Rv1305] and atpD [Rv1310] and atpC [Rv1311] and atpA [Rv1308]

10. beta-alanine reversible transport via proton symport (BALAt2r)
   beta-Alanine [extraorganism] + H+ [extraorganism] ⇌ beta-Alanine [cytosol] + H+ [cytosol]
   Genes: gabP [Rv0522]

11. bimane transport (diffusion) (BMNt)
   bimane [cytosol] ⇌ bimane [extraorganism]

12. Ca ATPase (CAATPS), EC 3.6.3.6
   ATP [cytosol] + 2 Calcium [cytosol] + H2O [cytosol] → ADP [cytosol] + 2 Calcium [extraorganism] + H+ [extraorganism] + Phosphate [cytosol]
   Genes: ctpI [Rv0107c]

13. calcium transport in/out via proton antiporter (CAt4)
   Calcium [cytosol] + H+ [extraorganism] ⇌ Calcium [extraorganism] + H+ [cytosol]
   Genes: chaA [Rv1607]

14. choline transport via ABC system (CHLabc)
   ATP [cytosol] + Choline [extraorganism] + H2O [cytosol] → ADP [cytosol] + Choline [cytosol] + H+ [cytosol] + Phosphate [cytosol]
   Genes: proW [Rv3757c] and proX [Rv3759c] and proZ [Rv3756c] and proV [Rv3758c]

15. citrate transport via ABC system (CITabc)
   ATP [cytosol] + Citrate [extraorganism] + H2O [cytosol] → ADP [cytosol] + Citrate [cytosol] + H+ [cytosol] + Phosphate [cytosol]

16. CO2 transporter via diffusion (CO2t)
   CO2 [extraorganism] ⇌ CO2 [cytosol]

17. CoA transporter (COAt)
   Coenzyme A [extraorganism] ⇌ Coenzyme A [cytosol]

18. cobalt transport in/out via permease (no H+) (COBALTt5)
   Co2+ [cytosol] ⇌ Co2+ [extraorganism]
   Genes: corA [Rv1239c]

19. CO transporter via diffusion (COt)
   Carbon monoxide [cytosol] ⇌ Carbon monoxide [extraorganism]

20. L-carnitine transport via ABC system (CRNabc)
   ATP [cytosol] + L-Carnitine [extraorganism] + H2O [cytosol] → ADP [cytosol] + L-Carnitine [cytosol] + H+ [cytosol] + Phosphate [cytosol]
   Genes: proW [Rv3757c] and proX [Rv3759c] and proZ [Rv3756c] and proV [Rv3758c]

21. cytidine transport in via proton symport, reversible (CYTDt2r)
   Cytidine [extraorganism] + H+ [extraorganism] ⇌ Cytidine [cytosol] + H+ [cytosol]

22. chlorideion transport out via diffusion (Clt)
   Chloride [extraorganism] ⇌ Chloride [cytosol]
   Genes: Rv0143c

23. D-alanine transport via proton symport (DALAt2r)
   D-Alanine [extraorganism] + H+ [extraorganism] ⇌ D-Alanine [cytosol] + H+ [cytosol]
   Genes: cycA [Rv1704c]

24. D-serine transport via proton symport (DSERt2r)
   H+ [extraorganism] + D-Serine [extraorganism] ⇌ H+ [cytosol] + D-Serine [cytosol]
   Genes: cycA [Rv1704c]

25. ethanolamine transport via diffusion (extracellular) (ETHAt)
   Ethanolamine [extraorganism] ⇌ Ethanolamine [cytosol]

26. iron (II) transport via ABC system (FE2abc)
   ATP [cytosol] + Fe2+ [extraorganism] + H2O [cytosol] → ADP [cytosol] + Fe2+ [cytosol] + H+ [cytosol] + Phosphate [cytosol]
   Genes: irtB [Rv1349] and irtA [Rv1348]

27. iron (III) transport via ABC system (FE3abc), EC 3.6.3.30
   ATP [cytosol] + Fe3+ [extraorganism] + H2O [cytosol] → ADP [cytosol] + Fe3+ [cytosol] + H+ [cytosol] + Phosphate [cytosol]
   Genes: irtB [Rv1349] and irtA [Rv1348]

28. fumarate reversible transport via symport (FUMt2r)
   Fumarate [extraorganism] + H+ [extraorganism] ⇌ Fumarate [cytosol] + H+ [cytosol]
   Genes: dctA [Rv2443]

29. D-galactose transport in via proton symport (GALt2)
   D-Galactose [extraorganism] + H+ [extraorganism] → D-Galactose [cytosol] + H+ [cytosol]
   Genes: sugI [Rv3331]

30. D-glucose transport via ABC system (GLCabc), EC 3.6.3.17
   ATP [cytosol] + D-Glucose [extraorganism] + H2O [cytosol] → ADP [cytosol] + D-Glucose [cytosol] + H+ [cytosol] + Phosphate [cytosol]
   Genes: sugB [Rv1237] and sugA [Rv1236] and sugC [Rv1238]

31. L-glutamate transport via proton symport, reversible (GLUt2r)
   L-Glutamate [extraorganism] + H+ [extraorganism] ⇌ L-Glutamate [cytosol] + H+ [cytosol]

32. Glycine betaine transport via ABC system (GLYBabc)
   ATP [cytosol] + Glycine betaine [extraorganism] + H2O [cytosol] → ADP [cytosol] + Glycine betaine [cytosol] + H+ [cytosol] + Phosphate [cytosol]
   Genes: proW [Rv3757c] and proX [Rv3759c] and proZ [Rv3756c] and proV [Rv3758c]

33. sn-Glycerol 3-phosphate transport via ABC system (GLYC3Pabc), EC 3.6.3.20
   ATP [cytosol] + Glycerol 3-phosphate [extraorganism] + H2O [cytosol] → ADP [cytosol] + Glycerol 3-phosphate [cytosol] + H+ [cytosol] + Phosphate [cytosol]
   Genes: ugpB [Rv2833c] and ugpE [Rv2834c] and ugpC [Rv2832c] and ugpA [Rv2835c]

34. glycerol transport via channel (GLYCt)
   Glycerol [cytosol] ⇌ Glycerol [extraorganism]

35. glycine reversible transport via proton symport (GLYt2r)
   Glycine [extraorganism] + H+ [extraorganism] ⇌ Glycine [cytosol] + H+ [cytosol]
   Genes: cycA [Rv1704c]

36. glutathione transport (GTHRDt2)
   Reduced glutathione [extraorganism] → Reduced glutathione [cytosol]

37. H2CO3 transport (H2CO3TP)
   carbonic acid [extraorganism] ⇌ carbonic acid [cytosol]

38. H2O transport via diffusion (H2Ot)
   H2O [extraorganism] ⇌ H2O [cytosol]

39. h2s transport (H2St1)
   Hydrogen sulfide [cytosol] → Hydrogen sulfide [extraorganism]

40. hydrogen transport (H2td)
   H2 [cytosol] ⇌ H2 [extraorganism]

41. Hexadecanoate transport via proton symport (HDCAt2)
   H+ [extraorganism] + Hexadecanoate (n-C16:0) [extraorganism] → H+ [cytosol] + Hexadecanoate (n-C16:0) [cytosol]

42. L-histidine reversible transport via proton symport (HISt2r)
   H+ [extraorganism] + L-Histidine [extraorganism] ⇌ H+ [cytosol] + L-Histidine [cytosol]

43. Indoleacetaldehyde transport (extracellular) (ID3ACALDt)
   Indole-3-acetaldehyde [cytosol] ⇌ Indole-3-acetaldehyde [extraorganism]

44. L-isoleucine reversible transport via proton symport (ILEt2r)
   H+ [extraorganism] + L-Isoleucine [extraorganism] ⇌ H+ [cytosol] + L-Isoleucine [cytosol]

45. lactose transport via ABC system (import) (LCTSabc)
   ATP [cytosol] + H2O [cytosol] + Lactose [extraorganism] → ADP [cytosol] + H+ [cytosol] + Lactose [cytosol] + Phosphate [cytosol]
   Genes: uspB [Rv2317] and uspC [Rv2318] and uspA [Rv2316]

46. L-leucine reversible transport via proton symport (LEUt2r)
   H+ [extraorganism] + L-Leucine [extraorganism] ⇌ H+ [cytosol] + L-Leucine [cytosol]

47. L-lysine transport via diffusion (LYSt5r)
   L-Lysine [extraorganism] ⇌ L-Lysine [cytosol]
   Genes: rocE [Rv2320c]

48. maltoheptaose transport via ABC system (MALTHPabc)
   ATP [cytosol] + H2O [cytosol] + Maltoheptaose [extraorganism] → ADP [cytosol] + H+ [cytosol] + Maltoheptaose [cytosol] + Phosphate [cytosol]
   Genes: sugB [Rv1237] and sugA [Rv1236] and sugC [Rv1238]

49. maltose transport via ABC system (MALTabc), EC 3.6.3.19
   ATP [cytosol] + H2O [cytosol] + Maltose [extraorganism] → ADP [cytosol] + H+ [cytosol] + Maltose [cytosol] + Phosphate [cytosol]
   Genes: sugB [Rv1237] and sugA [Rv1236] and sugC [Rv1238]

50. L-malate reversible transport via proton symport (MALt2r)
   H+ [extraorganism] + L-Malate [extraorganism] ⇌ H+ [cytosol] + L-Malate [cytosol]
   Genes: dctA [Rv2443]

51. Methanol diffusion (MEOHt2)
   Methanol [extraorganism] ⇌ Methanol [cytosol]

52. L-methionine transport via ABC system (METabc)
   ATP [cytosol] + H2O [cytosol] + L-Methionine [extraorganism] → ADP [cytosol] + H+ [cytosol] + L-Methionine [cytosol] + Phosphate [cytosol]

53. magnesium transport in/out via permease (no H+) (MGt5)
   magnesium [cytosol] ⇌ magnesium [extraorganism]
   Genes: corA [Rv1239c]

54. nark (NARK)
   Nitrite [cytosol] → Nitrite [extraorganism]
   Genes: (narK3 [Rv0261c]) or (narU [Rv0267]) or (narK1 [Rv2329c] and narK2 [Rv1737c])

55. sodium proton antiporter (H:NA is 1:1) (NAt3_1)
   H+ [extraorganism] + Sodium [cytosol] ⇌ H+ [cytosol] + Sodium [extraorganism]
   Genes: yjcE [Rv2287]

56. ammonia reversible transport (NH4t)
   Ammonium [extraorganism] ⇌ Ammonium [cytosol]
   Genes: amt [Rv2920c]

57. nitrate transport in via nitrite antiport (NO3t7)
   Nitrite [cytosol] + Nitrate [extraorganism] → Nitrite [extraorganism] + Nitrate [cytosol]
   Genes: (narK2 [Rv1737c]) or (narK2 [Rv1737c])

58. NO transport (diffusion) (NOt)
   Nitric oxide [extraorganism] ⇌ Nitric oxide [cytosol]

59. o2 transport (diffusion) (O2t)
   O2 [extraorganism] ⇌ O2 [cytosol]

60. Octadecanoate transport via proton symport (OCDCAt2)
   H+ [extraorganism] + octadecanoate (n-C18:0) [extraorganism] → H+ [cytosol] + octadecanoate (n-C18:0) [cytosol]

61. ornithine transport via diffusion (extracellular to periplasm) (ORNt)
   Ornithine [extraorganism] ⇌ Ornithine [cytosol]
   Genes: rocE [Rv2320c]

62. phenylacetate transport in via proton symporter (PACt2r)
   H+ [extraorganism] + Phenylacetic acid [extraorganism] ⇌ H+ [cytosol] + Phenylacetic acid [cytosol]

63. pdima translocase (PDIMAT)
   phthiocerol dimycocerosate A (Mtb) [cytosol] → phthiocerol dimycocerosate A (Mtb) [extraorganism]
   Genes: lppX [Rv2945c]

64. phenol palmitic acid via diffusion (extracellular) (PHDCAt)
   phenol palmitic acid [extraorganism] ⇌ phenol palmitic acid [cytosol]

65. L-phenylalanine reversible transport via proton symport (PHEt2r)
   H+ [extraorganism] + L-Phenylalanine [extraorganism] ⇌ H+ [cytosol] + L-Phenylalanine [cytosol]

66. phosphate transport via ABC system (PIabc), EC 3.6.3.27
   ATP [cytosol] + H2O [cytosol] + Phosphate [extraorganism] → ADP [cytosol] + H+ [cytosol] + 2 Phosphate [cytosol]
   Genes: (pstA2 [Rv0936]) or (phoT [Rv0820])

67. Inorganic phosphate exchange, diffusion (PIt)
   Phosphate [cytosol] ⇌ Phosphate [extraorganism]
   Genes: pitA [Rv0545c] and pitB [Rv2281]

68. Propionate transport, diffusion (PPAtr)
   Propionate (n-C3:0) [extraorganism] ⇌ Propionate (n-C3:0) [cytosol]

69. ppdima translocase (PPDIMAT)
   phenol phthiocerol dimycocerosate (Mtb) [cytosol] → phenol phthiocerol dimycocerosate (Mtb) [extraorganism]
   Genes: lppX [Rv2945c]

70. L-proline transport via ABC system (PROabc)
   ATP [cytosol] + H2O [cytosol] + L-Proline [extraorganism] → ADP [cytosol] + H+ [cytosol] + Phosphate [cytosol] + L-Proline [cytosol]
   Genes: proW [Rv3757c] and proX [Rv3759c] and proZ [Rv3756c] and proV [Rv3758c]

71. L-proline reversible transport via proton symport (PROt2r)
   H+ [extraorganism] + L-Proline [extraorganism] ⇌ H+ [cytosol] + L-Proline [cytosol]

72. pyruvate reversible transport via proton symport (PYRt2r)
   H+ [extraorganism] + Pyruvate [extraorganism] ⇌ H+ [cytosol] + Pyruvate [cytosol]
   Genes: nanT [Rv1902c]

73. D-ribose transport via ABC system (RIBabc), EC 3.6.3.17
   ATP [cytosol] + H2O [cytosol] + D-Ribose [extraorganism] → ADP [cytosol] + H+ [cytosol] + Phosphate [cytosol] + D-Ribose [cytosol]
   Genes: sugB [Rv1237] and sugA [Rv1236] and sugC [Rv1238]

74. L-serine reversible transport via proton symport (SERt2r)
   H+ [extraorganism] + L-Serine [extraorganism] ⇌ H+ [cytosol] + L-Serine [cytosol]
   Genes: cycA [Rv1704c]

75. shikimate transport in via proton symport (SKMt2)
   H+ [extraorganism] + Shikimate [extraorganism] ⇌ H+ [cytosol] + Shikimate [cytosol]
   Genes: Rv1200

76. sulfate transport via ABC system (SULabc), EC 3.6.3.25
   ATP [cytosol] + H2O [cytosol] + Sulfate [extraorganism] → ADP [cytosol] + H+ [cytosol] + Phosphate [cytosol] + Sulfate [cytosol]
   Genes: Rv1739c or cysA1 [Rv2397c] and subI [Rv2400c] and cysT [Rv2399c] and cysW [Rv2398c]

77. L-threonine reversible transport via proton symport (THRt2r)
   H+ [extraorganism] + L-Threonine [extraorganism] ⇌ H+ [cytosol] + L-Threonine [cytosol]
   Genes: Rv3737

78. trehalose  transport via ABC system (TREabc)
   ATP [cytosol] + H2O [cytosol] + Trehalose [extraorganism] → ADP [cytosol] + H+ [cytosol] + Phosphate [cytosol] + Trehalose [cytosol]
   Genes: sugB [Rv1237] and sugA [Rv1236] and sugC [Rv1238]

79. L-tryptophan reversible transport via proton symport (TRPt2r)
   H+ [extraorganism] + L-Tryptophan [extraorganism] ⇌ H+ [cytosol] + L-Tryptophan [cytosol]

80. thiosulfate transport via ABC system (TSULabc), EC 3.6.3.25
   ATP [cytosol] + H2O [cytosol] + Thiosulfate [extraorganism] → ADP [cytosol] + H+ [cytosol] + Phosphate [cytosol] + Thiosulfate [cytosol]
   Genes: Rv1739c or cysA1 [Rv2397c] and subI [Rv2400c] and cysT [Rv2399c] and cysW [Rv2398c]

81. Tetradecanoate transport via proton symport (TTDCAt2)
   H+ [extraorganism] + tetradecanoate (n-C14:0) [extraorganism] → H+ [cytosol] + tetradecanoate (n-C14:0) [cytosol]

82. L-tyrosine reversible transport via proton symport (TYRt2r)
   H+ [extraorganism] + L-Tyrosine [extraorganism] ⇌ H+ [cytosol] + L-Tyrosine [cytosol]

83. L-valine reversible transport via proton symport (VALt2r)
   H+ [extraorganism] + L-Valine [extraorganism] ⇌ H+ [cytosol] + L-Valine [cytosol]

84. D-xylose transport via ABC system (XYLabc)
   ATP [cytosol] + H2O [cytosol] + D-Xylose [extraorganism] → ADP [cytosol] + H+ [cytosol] + Phosphate [cytosol] + D-Xylose [cytosol]
   Genes: sugB [Rv1237] and sugA [Rv1236] and sugC [Rv1238]

85. Copper transport via ABC system (Cuabc), EC 3.6.3.4
   ATP [cytosol] + Cu2+ [extraorganism] + H2O [cytosol] → ADP [cytosol] + Cu2+ [cytosol] + H+ [cytosol] + Phosphate [cytosol]
   Genes: ctpB [Rv0103c]

86. Copper export via ATPase (Cut1), EC 3.6.3, 3.6.3.4
   ATP [cytosol] + Cu2+ [cytosol] + H2O [cytosol] → ADP [cytosol] + Cu2+ [extraorganism] + H+ [cytosol] + Phosphate [cytosol]
   Genes: ctpB [Rv0103c]

87. Potassium ABC transporter (Kabc), EC 3.6.3.10, 3.6.3.12
   ATP [cytosol] + H2O [cytosol] + potassium [extraorganism] → ADP [cytosol] + H+ [cytosol] + potassium [cytosol] + Phosphate [cytosol]
   Genes: kdpB [Rv1030] and kdpC [Rv1031] and kdpA [Rv1029]

88. potassium proton antiporter (Kt3r)
   H+ [extraorganism] + potassium [cytosol] ⇌ H+ [cytosol] + potassium [extraorganism]
   Genes: Rv3236c

89. potassium sodium antiporter (NAKtr)
   potassium [cytosol] + Sodium [extraorganism] ⇌ potassium [extraorganism] + Sodium [cytosol]
   Genes: Rv3236c

90. L-lactate reversible transport via proton symport (L_LACt2r)
   H+ [extraorganism] + L-Lactate [extraorganism] ⇌ H+ [cytosol] + L-Lactate [cytosol]
   Genes: nanT [Rv1902c]

91. L-lactate transport out via proton antiport (L_LACt3)
   H+ [extraorganism] + L-Lactate [cytosol] → H+ [cytosol] + L-Lactate [extraorganism]
   Genes: Rv0191

92. succinate transport via proton symport (SUCCt2r)
   H+ [extraorganism] + Succinate [extraorganism] ⇌ H+ [cytosol] + Succinate [cytosol]
   Genes: dctA [Rv2443]

93. Tartrate/succinate antiporter (TARTRt7)
   Succinate [cytosol] + L-tartrate [extraorganism] ⇌ Succinate [extraorganism] + L-tartrate [cytosol]
   Genes: Rv1672c

Genes: rocE, ansP1, ansP2, atpF, atpG, atpB, atpH, atpE, atpD, atpC, atpA, gabP, ctpI, chaA, proW, proX, proZ, proV, corA, Rv0143c, ctpB, cycA, irtB, irtA, dctA, sugI, sugB, sugA, sugC, ugpB, ugpE, ugpC, ugpA, kdpB, kdpC, kdpA, Rv3236c, uspB, uspC, uspA, nanT, Rv0191, narK3, narU, narK1, narK2, yjcE, amt, lppX, pstA2, phoT, pitA, pitB, Rv1200, Rv1739c, cysA1, subI, cysT, cysW, Rv1672c, Rv3737